One subsystem of 1946696.0 (lanl/friendlyNets), a genome-scale metabolic model of Lachnoclostridium sp. UBA6475: 3 reactions and 19 genes.
The model file names no subsystems; reactions are grouped by the subsystem or pathway that their identifiers have in BiGG, VMH, KEGG or MetaCyc, so a group may be only a fragment of its pathway.

reaction | equation | compartment | EC | gene rule | PMID
Sedoheptulose 1,7-bisphosphate D-glyceraldehyde-3-phosphate-lyase | Sedoheptulose 1,7-bisphosphate <-> D-Erythrose4-phosphate + Glycerone-phosphate | cytosol | 4.1.2.-, 4.1.2.13 | WP_065551426.1 or WP_236946189.1 or WP_065549749.1 or WP_027640330.1 or WP_065549557.1 | -
D-Fructose 6-phosphate:D-glyceraldehyde-3-phosphate glycolaldehyde transferase | D-fructose-6-phosphate + Glyceraldehyde3-phosphate <-> D-Xylulose5-phosphate + D-Erythrose4-phosphate | cytosol | 2.2.1.1 | WP_065549572.1 or WP_065550781.1 or WP_065550295.1 or WP_235388705.1 or WP_065549461.1 or WP_065548209.1 or WP_065547612.1 or WP_065550782.1 or WP_065548568.1 or WP_065549573.1 or WP_235388706.1 or WP_236945872.1 or WP_065550296.1 or WP_065549462.1 | -
D-fructose-6-phosphate D-erythrose-4-phosphate-lyase (adding phosphate, acetyl-phosphate-forming) | 6-O-phosphonato-beta-D-fructofuranose + Phosphate -> H2O + Acetylphosphate + D-Erythrose4-phosphate | cytosol | 4.1.2.22 | - | -

Subsystem: Carbon fixation in photosynthetic organisms